Evidenced-Zma-Model_SEED_model (cropsinsilico/tissue-specific-FBA-models): Glucosinolate biosynthesis
Organism: Zea mays
10 reactions and 11 genes.
The model file names no subsystems; reactions are grouped by the subsystem or pathway that their identifiers have in BiGG, VMH, KEGG or MetaCyc, so a group may be only a fragment of its pathway.

1. 2-(3'-methylthio)hexylmalate hydroxymutase, EC 5.4.4.-
   2-(6'-Methylthio)hexylmalate <-> 3-(6'-Methylthio)hexylmalate  (cytosol_0)
   Genes: GRMZM2G133988_T01.CDS or GRMZM2G370852_T02.CDS or GRMZM5G840002_T02.CDS or GRMZM2G010044_T03.CDS or GRMZM2G370852_T01.CDS or GRMZM2G010044_T02.CDS or GRMZM2G370852_T03.CDS or GRMZM2G010044_T01.CDS or GRMZM2G010044_T04.CDS or GRMZM5G840002_T03.CDS or GRMZM5G840002_T01.CDS

2. 2-(3'-methylthio)hexylmalate hydroxymutase, EC 5.4.4.-
   2-(6'-Methylthio)hexylmalate <-> 3-(6'-Methylthio)hexylmalate  (plastid_0)
   Genes: GRMZM2G133988_T01.CDS or GRMZM2G370852_T02.CDS or GRMZM5G840002_T02.CDS or GRMZM2G010044_T03.CDS or GRMZM2G370852_T01.CDS or GRMZM2G010044_T02.CDS or GRMZM2G370852_T03.CDS or GRMZM2G010044_T01.CDS or GRMZM2G010044_T04.CDS or GRMZM5G840002_T03.CDS or GRMZM5G840002_T01.CDS

3. 2-(3'-methylthio)butylmalate hydroxymutase, EC 5.4.4.-
   2-(4'-Methylthio)butylmalate <-> 3-(4'-Methylthio)butylmalate  (cytosol_0)
   Genes: GRMZM2G133988_T01.CDS or GRMZM2G370852_T02.CDS or GRMZM5G840002_T02.CDS or GRMZM2G010044_T03.CDS or GRMZM2G370852_T01.CDS or GRMZM2G010044_T02.CDS or GRMZM2G370852_T03.CDS or GRMZM2G010044_T01.CDS or GRMZM2G010044_T04.CDS or GRMZM5G840002_T03.CDS or GRMZM5G840002_T01.CDS

4. 2-(3'-methylthio)butylmalate hydroxymutase, EC 5.4.4.-
   2-(4'-Methylthio)butylmalate <-> 3-(4'-Methylthio)butylmalate  (plastid_0)
   Genes: GRMZM2G133988_T01.CDS or GRMZM2G370852_T02.CDS or GRMZM5G840002_T02.CDS or GRMZM2G010044_T03.CDS or GRMZM2G370852_T01.CDS or GRMZM2G010044_T02.CDS or GRMZM2G370852_T03.CDS or GRMZM2G010044_T01.CDS or GRMZM2G010044_T04.CDS or GRMZM5G840002_T03.CDS or GRMZM5G840002_T01.CDS

5. 2-(3'-methylthio)heptylmalate hydroxymutase, EC 5.4.4.-
   2-(7'-Methylthio)heptylmalate <-> 3-(7'-Methylthio)heptylmalate  (cytosol_0)
   Genes: GRMZM2G133988_T01.CDS or GRMZM2G370852_T02.CDS or GRMZM5G840002_T02.CDS or GRMZM2G010044_T03.CDS or GRMZM2G370852_T01.CDS or GRMZM2G010044_T02.CDS or GRMZM2G370852_T03.CDS or GRMZM2G010044_T01.CDS or GRMZM2G010044_T04.CDS or GRMZM5G840002_T03.CDS or GRMZM5G840002_T01.CDS

6. 2-(3'-methylthio)heptylmalate hydroxymutase, EC 5.4.4.-
   2-(7'-Methylthio)heptylmalate <-> 3-(7'-Methylthio)heptylmalate  (plastid_0)
   Genes: GRMZM2G133988_T01.CDS or GRMZM2G370852_T02.CDS or GRMZM5G840002_T02.CDS or GRMZM2G010044_T03.CDS or GRMZM2G370852_T01.CDS or GRMZM2G010044_T02.CDS or GRMZM2G370852_T03.CDS or GRMZM2G010044_T01.CDS or GRMZM2G010044_T04.CDS or GRMZM5G840002_T03.CDS or GRMZM5G840002_T01.CDS

7. 2-(3'-methylthio)propylmalate hydroxymutase, EC 5.4.4.-
   2-(3'-Methylthio)propylmalate <-> 3-(3'-Methylthio)propylmalate  (cytosol_0)
   Genes: GRMZM2G133988_T01.CDS or GRMZM2G370852_T02.CDS or GRMZM5G840002_T02.CDS or GRMZM2G010044_T03.CDS or GRMZM2G370852_T01.CDS or GRMZM2G010044_T02.CDS or GRMZM2G370852_T03.CDS or GRMZM2G010044_T01.CDS or GRMZM2G010044_T04.CDS or GRMZM5G840002_T03.CDS or GRMZM5G840002_T01.CDS

8. 2-(3'-methylthio)propylmalate hydroxymutase, EC 5.4.4.-
   2-(3'-Methylthio)propylmalate <-> 3-(3'-Methylthio)propylmalate  (plastid_0)
   Genes: GRMZM2G133988_T01.CDS or GRMZM2G370852_T02.CDS or GRMZM5G840002_T02.CDS or GRMZM2G010044_T03.CDS or GRMZM2G370852_T01.CDS or GRMZM2G010044_T02.CDS or GRMZM2G370852_T03.CDS or GRMZM2G010044_T01.CDS or GRMZM2G010044_T04.CDS or GRMZM5G840002_T03.CDS or GRMZM5G840002_T01.CDS

9. 2-(3'-methylthio)pentylmalate hydroxymutase, EC 5.4.4.-
   2-(5'-Methylthio)pentylmalate <-> 3-(5'-Methylthio)pentylmalate  (cytosol_0)
   Genes: GRMZM2G133988_T01.CDS or GRMZM2G370852_T02.CDS or GRMZM5G840002_T02.CDS or GRMZM2G010044_T03.CDS or GRMZM2G370852_T01.CDS or GRMZM2G010044_T02.CDS or GRMZM2G370852_T03.CDS or GRMZM2G010044_T01.CDS or GRMZM2G010044_T04.CDS or GRMZM5G840002_T03.CDS or GRMZM5G840002_T01.CDS

10. 2-(3'-methylthio)pentylmalate hydroxymutase, EC 5.4.4.-
   2-(5'-Methylthio)pentylmalate <-> 3-(5'-Methylthio)pentylmalate  (plastid_0)
   Genes: GRMZM2G133988_T01.CDS or GRMZM2G370852_T02.CDS or GRMZM5G840002_T02.CDS or GRMZM2G010044_T03.CDS or GRMZM2G370852_T01.CDS or GRMZM2G010044_T02.CDS or GRMZM2G370852_T03.CDS or GRMZM2G010044_T01.CDS or GRMZM2G010044_T04.CDS or GRMZM5G840002_T03.CDS or GRMZM5G840002_T01.CDS

Genes: GRMZM2G133988_T01.CDS, GRMZM2G370852_T02.CDS, GRMZM5G840002_T02.CDS, GRMZM2G010044_T03.CDS, GRMZM2G370852_T01.CDS, GRMZM2G010044_T02.CDS, GRMZM2G370852_T03.CDS, GRMZM2G010044_T01.CDS, GRMZM2G010044_T04.CDS, GRMZM5G840002_T03.CDS, GRMZM5G840002_T01.CDS